One subsystem of Path2Models BMID000000141752, a genome-scale metabolic model of Propionibacterium acnes TypeIA2 P.acn17: 1 reaction and 1 gene.
The model assigns no subsystems; reactions are grouped by the KEGG pathway of their KEGG reaction, so a group may be only a fragment of its pathway. Arrows are two-way because the pipeline did not curate directions.

- H2O + (2E)-5-methylhexa-2,4-dienoyl-CoA <=> 3-hydroxy-5-methylhex-4-enoyl-CoA in the intracellular. 3-hydroxy-5-methylhex-4-enoyl-CoA hydro-lyase (EC 4.2.1.-, 4.2.1.17), encoded by TIA2EST22_09285.

Subsystem: Geraniol degradation